PlantCoreMetabolism v1.3.0 (NAMlab/PlantEd): PRPPbiosynthesisI
Organism: an organism or community that the file does not name
3 reactions.

1. PRPPSYN-RXN:NIL, EC 2.7.6.1
   RIBOSE_5P + ATP -> 0.9 PROTON + AMP + PRPP  (plastid)

2. PRPPSYN-RXN:NIL, EC 2.7.6.1
   RIBOSE_5P + ATP -> PRPP + 0.9 PROTON + AMP  (plastid)

3. PRPPSYN-RXN:NIL, EC 2.7.6.1
   RIBOSE_5P + ATP -> PRPP + 0.9 PROTON + AMP  (plastid)